Path2Models BMID000000140525: Isoquinoline alkaloid biosynthesis
Organism: Klebsiella pneumoniae subsp. pneumoniae (strain ATCC 700721 / MGH 78578)
3 reactions and 5 genes.
The model assigns no subsystems; reactions are grouped by the KEGG pathway of their KEGG reaction, so a group may be only a fragment of its pathway. Arrows are two-way because the pipeline did not curate directions.

1. L-tyrosine:2-oxoglutarate aminotransferase, EC 2.6.1.1, 2.6.1.5, 2.6.1.57, 2.6.1.9
   2-oxoglutarate + L-tyrosine zwitterion ⇌ 3-(4-hydroxyphenyl)pyruvate + L-glutamate  (intracellular)
   Genes: KPN_00955 or KPN_02477 or KPN_01365 or KPN_04441

2. L-Tyrosine:oxygen oxidoreductase (deaminating), EC 1.4.3.2
   H(+) + H2O + dioxygen + L-tyrosine zwitterion ⇌ H(+) + NH4(+) + 3-(4-hydroxyphenyl)pyruvate + hydrogen peroxide  (intracellular)
   Genes: KPN_00955 or KPN_01365 or KPN_02477 or KPN_04441

3. 4-(2-Aminoethyl)-1,2-benzenediol:oxygen oxidoreductase(deaminating)(flavin-containing), EC 1.4.3.21, 1.4.3.4, 1.4.3.6, 1.4.9.2
   H2O + dopamine + dioxygen ⇌ 3,4-dihydroxyphenylacetaldehyde + NH4(+) + hydrogen peroxide  (intracellular)
   Genes: KPN_01467